Isobutyryl-CoA to Propionyl-CoA Module | Isoleucine degradation | Branched chain amino acid degradation regulons in Lacticaseibacillus rhamnosus GG
Subsystem of Lactobacillus_rhamnosus_GG_SEED_model (chan-csu/modelEcnLggExoMetabolomes), a genome-scale metabolic model of Lacticaseibacillus rhamnosus GG. It holds 8 reactions and 1 gene.

1. Acetyl-CoA:acetyl-CoA C-acetyltransferase (AACOAT), EC 2.3.1.16, 2.3.1.9
   2 Acetyl-CoA <-> CoA + Acetoacetyl-CoA  (cytosol)
   Genes: LGG_RS08850
   Note: PROTEIN_ASSOCIATION:LGG_RS08850

2. Propanoyl-CoA:acetyl-CoA C-acyltransferase (ACACT10rr), EC 2.3.1.16
   Acetyl-CoA + Propionyl-CoA <-> CoA + 2-Methylacetoacetyl-CoA  (cytosol)
   Genes: LGG_RS08850
   Note: PROTEIN_ASSOCIATION:LGG_RS08850

3. Acetyl-CoA:acetyl-CoA C-acetyltransferase (ACACT2r), EC 2.3.1.9, 2.3.1.16
   Acetyl-CoA + Butyryl-CoA <-> CoA + 3-Oxohexanoyl-CoA  (cytosol)
   Genes: LGG_RS08850
   Note: PROTEIN_ASSOCIATION:LGG_RS08850

4. Octanoyl-CoA:acetyl-CoA C-acyltransferase (ACACT4p), EC 2.3.1.16
   Acetyl-CoA + Octanoyl-CoA <-> CoA + 3-Oxodecanoyl-CoA  (cytosol)
   Genes: LGG_RS08850
   Note: PROTEIN_ASSOCIATION:LGG_RS08850

5. myristoyl-CoA:acetylCoA C-myristoyltransferase (ACACT7p), EC 2.3.1.16, 2.3.1.155
   Acetyl-CoA + Myristoyl-CoA <-> CoA + 3-Oxopalmitoyl-CoA  (cytosol)
   Genes: LGG_RS08850
   Note: PROTEIN_ASSOCIATION:LGG_RS08850

6. Decanoyl-CoA:acetyl-CoA C-acyltransferase (ACACT5p), EC 2.3.1.16
   Acetyl-CoA + Decanoyl-CoA <-> CoA + 3-Oxododecanoyl-CoA  (cytosol)
   Genes: LGG_RS08850
   Note: PROTEIN_ASSOCIATION:LGG_RS08850

7. Hexanoyl-CoA:acetyl-CoA C-acyltransferase (ACACT3r), EC 2.3.1.16
   Acetyl-CoA + Hexanoyl-CoA <-> CoA + 3-Oxooctanoyl-CoA  (cytosol)
   Genes: LGG_RS08850
   Note: PROTEIN_ASSOCIATION:LGG_RS08850

8. Lauroyl-CoA:acetyl-CoA C-acyltransferase (ACACT6p), EC 2.3.1.16
   Acetyl-CoA + Lauroyl-CoA <-> CoA + 3-Oxotetradecanoyl-CoA  (cytosol)
   Genes: LGG_RS08850
   Note: PROTEIN_ASSOCIATION:LGG_RS08850